Glycerol Metabolism (SMP0423875)

Organism: Neisseria cinerea ATCC 14685
Category: Metabolite Pathway / Metabolic
Propagated by homology from SMP0000931

Summary
Glycerol metabolism starts with glycerol is introduced into the cytoplasm through a glycerol channel GlpF Glycerol is then phosphorylated through an ATP mediated glycerol kinase resulting in a Glycerol 3-phosphate. This compound can also be obtained through a glycerophosphodiester reacting with water through a glycerophosphoryl diester phosphodiesterase or it can also be introduced into the cytoplasm through a glycerol-3-phosphate:phosphate antiporter. Glycerol 3-phosphate is then metabolized into a dihydroxyacetone phosphate in both aerobic or anaerobic conditions. In anaerobic conditions the metabolism is done through the reaction of glycerol 3-phosphate with a menaquinone mediated by a glycerol-3-phosphate dehydrogenase protein complex. In aerobic conditions, the metabolism is done through the reaction of glycerol 3-phosphate with ubiquinone mediated by a glycerol-3-phosphate dehydrogenase [NAD(P]+]. Dihydroxyacetone phosphate is then introduced into the fructose metabolism by turning a dihydroxyacetone into an isomer through a triosephosphate isomerase resulting in a D-glyceraldehyde 3-phosphate which in turn reacts with a phosphate through a NAD dependent Glyceraldehyde 3-phosphate dehydrogenase resulting in a glyceric acid 1,3-biphosphate. This compound is desphosphorylated by a phosphoglycerate kinase resulting in a 3-phosphoglyceric acid.This compound in turn can either react with a 2,3-bisphosphoglycerate-independent phosphoglycerate mutase or a 2,3-bisphosphoglycerate-independent phosphoglycerate mutase resulting in a 2-phospho-D-glyceric acid. This compound interacts with an enolase resulting in a phosphoenolpyruvic acid and water. Phosphoenolpyruvic acid can react either through a AMP driven phosphoenoylpyruvate synthase or a ADP driven pyruvate kinase protein complex resulting in a pyruvic acid. Pyruvic acid reacts with CoA through a NAD driven pyruvate dehydrogenase complex resulting in a carbon dioxide and a Acetyl-CoA which gets incorporated into the TCA cycle pathway.